Psychrobacter_sp_S7_bc06_testmultiplegenomes (TheMEMOLab/SalmonMicrobialGenomeAtlas_SMGA): Riboflavin metabolism
Organism: an organism or community that the file does not name
9 reactions and 6 genes.
The model file names no subsystems; reactions are grouped by the subsystem or pathway that their identifiers have in BiGG, VMH, KEGG or MetaCyc, so a group may be only a fragment of its pathway.

- 3 H2O + GTP -> 3 H+ + Diphosphate + Formate + 2 5 Diamino 6 hydroxy 4 5 phosphoribosylamino pyrimidine in the cytosol. GTP 7 8 8 9 dihydrolase diphosphate forming (EC 3.5.4.25), encoded by Psychrobacter_sp._S7_bc06__testmultiplegenomes.RAST.CDS.79 or Psychrobacter_sp._S7_bc06__testmultiplegenomes.RAST.CDS.264.
- H2O + H+ + 2 5 Diamino 6 hydroxy 4 5 phosphoribosylamino pyrimidine -> Ammonium + 5-Amino-6-(5'-phosphoribosylamino)uracil in the cytosol. 2 5 Diamino 6 hydroxy 4 5 phosphoribosylamino pyrimidine 2 aminohydrolase (EC 3.5.4.26), encoded by Psychrobacter_sp._S7_bc06__testmultiplegenomes.RAST.CDS.2690.
- Nicotinamide adenine dinucleotide phosphate + 5-Amino-6-(5'-phosphoribitylamino)uracil <-> H+ + Nicotinamide adenine dinucleotide phosphate - reduced + 5-Amino-6-(5'-phosphoribosylamino)uracil in the cytosol. 5 amino 6 5 phosphoribitylaminouracil NADP plus 1 oxidoreductase (EC 1.1.1.193), encoded by Psychrobacter_sp._S7_bc06__testmultiplegenomes.RAST.CDS.2690.
- D-Ribulose 5-phosphate -> H+ + Formate + 3,4-dihydroxy-2-butanone 4-phosphate in the cytosol. D ribulose 5 phosphate formate lyase L 3 4 dihydroxybutan 2 one 4 phosphate forming (EC 4.1.99.12), encoded by Psychrobacter_sp._S7_bc06__testmultiplegenomes.RAST.CDS.79.
- 4-(1-D-Ribitylamino)-5-aminouracil + 3,4-dihydroxy-2-butanone 4-phosphate -> 2 H2O + H+ + Phosphate + 6,7-Dimethyl-8-(1-D-ribityl)lumazine in the cytosol. 5 amino 6 D ribitylaminouracil butanedionetransferase (EC 2.5.1.78), encoded by Psychrobacter_sp._S7_bc06__testmultiplegenomes.RAST.CDS.2592.
- H+ + 2 6,7-Dimethyl-8-(1-D-ribityl)lumazine -> Riboflavin + 4-(1-D-Ribitylamino)-5-aminouracil in the cytosol. 6 7 Dimethyl 8 1 D ribityllumazine 6 7 dimethyl 8 1 D ribityllumazine 2 3 butanediyltransferase (EC 2.5.1.9), encoded by Psychrobacter_sp._S7_bc06__testmultiplegenomes.RAST.CDS.2689.
- ATP + Riboflavin <-> H+ + ADP + FMN in the cytosol. ATP riboflavin 5 phosphotransferase (EC 2.7.1.26), encoded by Psychrobacter_sp._S7_bc06__testmultiplegenomes.RAST.CDS.2181.
- ATP + FMN -> Diphosphate + Flavin adenine dinucleotide oxidized in the cytosol. ATP FMN adenylyltransferase (EC 2.7.7.2), encoded by Psychrobacter_sp._S7_bc06__testmultiplegenomes.RAST.CDS.2181.
- H2O + H+ + 2,5-diamino-6-ribitylamino-4(3H)-pyrimidinone 5'-phosphate -> Ammonium + 5-Amino-6-(5'-phosphoribitylamino)uracil in the cytosol. 2 5 diamino 6 ribitylamino 43H pyrimidinone 5 phosphate deaminase (EC 3.5.4.-), encoded by Psychrobacter_sp._S7_bc06__testmultiplegenomes.RAST.CDS.2690.